Pathway: Ribosome - Escherichia sp. F1
KEGG pathway esf03010
Organism: Escherichia sp. F1 (Prokaryotes > Bacteria > Enterobacteria > Escherichia)
The steps and any description are KEGG's general ones. This genome's genes are matched to them by orthology.
Only part of this genome's gene assignments is listed here.
Class: Genetic Information Processing > Translation

[Genes]
  rplA (ACK8NJ_22385): large subunit ribosomal protein L1 [K02863]
  rplJ (ACK8NJ_22380): large subunit ribosomal protein L10 [K02864]
  rplK (ACK8NJ_22390): large subunit ribosomal protein L11 [K02867]
  rplM (ACK8NJ_02465): 50S ribosomal protein L13 [K02871]
  rplN (ACK8NJ_02085): large subunit ribosomal protein L14 [K02874]
  rplO (ACK8NJ_02130): large subunit ribosomal protein L15 [K02876]
  rplP (ACK8NJ_02070): large subunit ribosomal protein L16 [K02878]
  rplQ (ACK8NJ_02165): large subunit ribosomal protein L17 [K02879]
  rplR (ACK8NJ_02115): large subunit ribosomal protein L18 [K02881]
  rplT (ACK8NJ_10645): large subunit ribosomal protein L20 [K02887]
  rplU (ACK8NJ_02660): large subunit ribosomal protein L21 [K02888]
  rplV (ACK8NJ_02060): large subunit ribosomal protein L22 [K02890]
  rplW (ACK8NJ_02045): large subunit ribosomal protein L23 [K02892]
  rplX (ACK8NJ_02090): large subunit ribosomal protein L24 [K02895]
  rplY (ACK8NJ_08325): large subunit ribosomal protein L25 [K02897]
  rpmA (ACK8NJ_02665): large subunit ribosomal protein L27 [K02899]
  rpmB (ACK8NJ_00400): large subunit ribosomal protein L28 [K02902]
  rpmC (ACK8NJ_02075): large subunit ribosomal protein L29 [K02904]
  rplC (ACK8NJ_02035): large subunit ribosomal protein L3 [K02906]
  rpmD (ACK8NJ_02125): large subunit ribosomal protein L30 [K02907]
  rpmF (ACK8NJ_14295): large subunit ribosomal protein L32 [K02911]
  rpmG (ACK8NJ_00405): large subunit ribosomal protein L33 [K02913]
  rpmH (ACK8NJ_23850): large subunit ribosomal protein L34 [K02914]
  rpmI (ACK8NJ_10640): large subunit ribosomal protein L35 [K02916]
  rpmJ (ACK8NJ_02140): large subunit ribosomal protein L36 [K02919]
  ykgO (ACK8NJ_18330): large subunit ribosomal protein L36 [K02919]
  rplE (ACK8NJ_02095): large subunit ribosomal protein L5 [K02931]
  rplL (ACK8NJ_22375): large subunit ribosomal protein L7/L12 [K02935]
  rplI (ACK8NJ_20800): large subunit ribosomal protein L9 [K02939]
  rpsA (ACK8NJ_15315): small subunit ribosomal protein S1 [K02945]
  rpsK (ACK8NJ_02150): small subunit ribosomal protein S11 [K02948]
  rpsL (ACK8NJ_01925): small subunit ribosomal protein S12 [K02950]
  rpsM (ACK8NJ_02145): small subunit ribosomal protein S13 [K02952]
  rpsN (ACK8NJ_02100): small subunit ribosomal protein S14 [K02954]
  rpsO (ACK8NJ_02765): small subunit ribosomal protein S15 [K02956]
  rpsP (ACK8NJ_05760): small subunit ribosomal protein S16 [K02959]
  rpsQ (ACK8NJ_02080): small subunit ribosomal protein S17 [K02961]
  rpsR (ACK8NJ_20805): small subunit ribosomal protein S18 [K02963]
  rpsS (ACK8NJ_02055): small subunit ribosomal protein S19 [K02965]
  rpsB (ACK8NJ_19010): small subunit ribosomal protein S2 [K02967]
  rpsU (ACK8NJ_03245): small subunit ribosomal protein S21 [K02970]
  rpsC (ACK8NJ_02065): small subunit ribosomal protein S3 [K02982]
  rpsD (ACK8NJ_02155): small subunit ribosomal protein S4 [K02986]
  rpsE (ACK8NJ_02120): small subunit ribosomal protein S5 [K02988]
  rpsF (ACK8NJ_20815): small subunit ribosomal protein S6 [K02990]
  rpsG (ACK8NJ_01930): small subunit ribosomal protein S7 [K02992]
  rpsH (ACK8NJ_02105): small subunit ribosomal protein S8 [K02994]
  rpsI (ACK8NJ_02470): small subunit ribosomal protein S9 [K02996]
